# De Novo Triacylglycerol Biosynthesis TG(20:0/10:0/19:0) (SMP0026173, PW027048)

Organism: Homo sapiens
Category: Metabolic

## Summary
A triglyceride (TG, triacylglycerol, TAG, or triacylglyceride) is an ester derived from glycerol and three fatty acids. Triglycerides are the main constituents of body fat in humans and other animals, as well as vegetable fat. They are also present in the blood to enable the bidirectional transference of adipose fat and blood glucose from the liver, and are a major component of human skin oils. (Wikipedia) De novo biosynthesis of triglycerides is also known as the phosphatidic acid pathway, and it is mainly associated with the liver and adipose tissue. All membrane-localized enzymes are coloured dark green in the image. First, dihydroxyacetone phosphate (or glycerone phosphate) from glycolysis is used by the cytosolic enzyme glycerol-3-phosphate dehydrogenase [NAD(+)] to synthesize sn-glycerol 3-phosphate. Second, the mitochondrial outer membrane enzyme glycerol-3-phosphate acyltransferase esterifies an acyl-group to the sn-1 position of sn-glycerol 3-phosphate to form 1-acyl-sn-glycerol 3-phosphate (lysophosphatidic acid or LPA). The next three steps are localized to the endoplasmic reticulum membrane. The enzyme 1-acyl-sn-glycerol-3-phosphate acyltransferase converts LPA into phosphatidic acid (1,2-diacyl-sn-glycerol 3-phosphate) by esterifying an acyl-group to the sn-2 position of the glycerol backbone. Next, magnesium-dependent phosphatidate phosphatase catalyzes the conversion of phosphatidic acid into diacylglycerol. Last, the enzyme diacylglycerol O-acyltransferase synthesizes triacylglycerol from diacylglycerol and a fatty acyl-CoA.

## Steps
1. NADH + Dihydroxyacetone phosphate + Hydrogen Ion => NAD + Glycerol 3-phosphate; catalyst: Glycerol-3-phosphate dehydrogenase [NAD(+)], cytoplasmic (GPD1)
2. Eicosanoyl-CoA + Glycerol 3-phosphate => Coenzyme A + LPA(20:0/0:0); catalyst: Glycerol-3-phosphate acyltransferase 1, mitochondrial (GPAM)
3. LPA(20:0/0:0) + Decanoyl-CoA => Coenzyme A + PA(20:0/10:0); catalyst: 1-acyl-sn-glycerol-3-phosphate acyltransferase alpha (AGPAT1)
4. Water + PA(20:0/10:0) => DG(20:0/10:0/0:0) + Phosphate; catalyst: Phosphatidate phosphatase LPIN1 (LPIN1)
5. DG(20:0/10:0/0:0) + Nonadecanoyl-CoA => Coenzyme A + TG(20:0/10:0/19:0); catalyst: Diacylglycerol O-acyltransferase 1 (DGAT1)

## Linked pathways
Glycolysis via Dihydroxyacetone phosphate

## Proteins
Glycerol-3-phosphate acyltransferase 1, mitochondrial (GPAM, Q9HCL2); Glycerol-3-phosphate dehydrogenase [NAD(+)], cytoplasmic (GPD1, P21695); 1-acyl-sn-glycerol-3-phosphate acyltransferase alpha (AGPAT1, Q99943); Diacylglycerol O-acyltransferase 1 (DGAT1, O75907); Phosphatidate phosphatase LPIN1 (LPIN1, Q14693)

## Metabolites
Coenzyme A; DG(20:0/10:0/0:0); Decanoyl-CoA; Dihydroxyacetone phosphate; Eicosanoyl-CoA; Glycerol 3-phosphate; Hydrogen Ion; LPA(20:0/0:0); NAD; NADH; Nonadecanoyl-CoA; PA(20:0/10:0); Phosphate; TG(20:0/10:0/19:0); Water

## References
PMID 18238778, PMID 21873652, PMID 16214399, PMID 8944226, PMID 24549054, PMID 7772607, PMID 14702039, PMID 17974005